Purine synthesis in Bacteroides dorei ERR2230082
Subsystem of AGORA2 Bacteroides dorei ERR2230082, a genome-scale metabolic model of Bacteroides dorei ERR2230082, version 2.01. It holds 12 reactions and 12 genes.

1. adenylsuccinate lyase, EC 4.3.2.2
   N6-(1,2-Dicarboxyethyl)-AMP ⇌ AMP + Fumarate  (cytosol)
   Genes: ERR2230082.contigs.RAST.CDS.1746

2. adenylosuccinate lyase, EC 4.3.2.2
   (S)-2-[5-Amino-1-(5-phospho-D-ribosyl)imidazole-4-carboxamido]succinate ⇌ 5-Amino-1-(5-Phospho-D-ribosyl)imidazole-4-carboxamide + Fumarate  (cytosol)
   Genes: ERR2230082.contigs.RAST.CDS.1746

3. Phosphoribosylaminoimidazolecarboxamide Formyltransferase, EC 2.1.2.3
   10-Formyltetrahydrofolate + 5-Amino-1-(5-Phospho-D-ribosyl)imidazole-4-carboxamide ⇌ 5-Formamido-1-(5-phospho-D-ribosyl)imidazole-4-carboxamide + 5,6,7,8-Tetrahydrofolate  (cytosol)
   Genes: (ERR2230082.contigs.RAST.CDS.2170 or ERR2230082.contigs.RAST.CDS.1815) and (ERR2230082.contigs.RAST.CDS.2170 or ERR2230082.contigs.RAST.CDS.1815)

4. IMP Cyclohydrolase, EC 2.1.2.3, 3.5.4.10
   H2O + IMP ⇌ 5-Formamido-1-(5-phospho-D-ribosyl)imidazole-4-carboxamide  (cytosol)
   Genes: (ERR2230082.contigs.RAST.CDS.1815 or ERR2230082.contigs.RAST.CDS.2170) and (ERR2230082.contigs.RAST.CDS.1815 or ERR2230082.contigs.RAST.CDS.2170)

5. Glutamine Phosphoribosyldiphosphate Amidotransferase, EC 2.4.2.14
   L-glutamine + H2O + 5-Phospho-alpha-D-ribose 1-diphosphate → L-glutamate + Diphosphate + 5-Phospho-beta-D-ribosylamine  (cytosol)
   Genes: ERR2230082.contigs.RAST.CDS.2031 or ERR2230082.contigs.RAST.CDS.814

6. phosphoribosylglycinamide synthetase, EC 6.3.4.13
   ATP + Glycine + 5-Phospho-beta-D-ribosylamine → ADP + N1-(5-Phospho-D-ribosyl)glycinamide + H+ + phosphate  (cytosol)
   Genes: ERR2230082.contigs.RAST.CDS.4020

7. phosphoribosylglycinamide formyltransferase, irreversible, EC 2.1.2.2
   10-Formyltetrahydrofolate + N1-(5-Phospho-D-ribosyl)glycinamide → N2-Formyl-N1-(5-phospho-D-ribosyl)glycinamide + H+ + 5,6,7,8-Tetrahydrofolate  (cytosol)
   Genes: ERR2230082.contigs.RAST.CDS.3963

8. Phosphoribosylformylglycinamidine Synthase, EC 6.3.5.3
   ATP + N2-Formyl-N1-(5-phospho-D-ribosyl)glycinamide + L-glutamine + H2O → ADP + 2-(Formamido)-N1-(5-phospho-D-ribosyl)acetamidine + L-glutamate + H+ + phosphate  (cytosol)
   Genes: ERR2230082.contigs.RAST.CDS.735 and ERR2230082.contigs.RAST.CDS.735 and unknown gene

9. phosphoribosylaminoimidazole synthase, EC 6.3.3.1
   ATP + 2-(Formamido)-N1-(5-phospho-D-ribosyl)acetamidine → ADP + 5-amino-1-(5-phospho-D-ribosyl)imidazole + 2 H+ + phosphate  (cytosol)
   Genes: ERR2230082.contigs.RAST.CDS.749

10. Phosphoribosylaminoimidazole carboxylase, EC 4.1.1.21
   5-amino-1-(5-phospho-D-ribosyl)imidazole + ATP + Bicarbonate → 5-amino-1-(5-phospho-D-ribosyl)imidazole-4-carboxylate + ADP + H+ + phosphate  (cytosol)
   Genes: ERR2230082.contigs.RAST.CDS.2346 and unknown gene

11. phosphoribosylaminoimidazolesuccinocarboxamide synthase, EC 6.3.2.6
   5-amino-1-(5-phospho-D-ribosyl)imidazole-4-carboxylate + L-aspartate + ATP → (S)-2-[5-Amino-1-(5-phospho-D-ribosyl)imidazole-4-carboxamido]succinate + ADP + H+ + phosphate  (cytosol)
   Genes: ERR2230082.contigs.RAST.CDS.3146

12. GAR transformylase-T, EC 2.1.2.-
   ATP + Formate + N1-(5-Phospho-D-ribosyl)glycinamide → ADP + N2-Formyl-N1-(5-phospho-D-ribosyl)glycinamide + H+ + phosphate  (cytosol)
   Genes: ERR2230082.contigs.RAST.CDS.1970